Pathway: One carbon pool by folate - Geobacter sp. FeAm09
KEGG pathway gef00670
Organism: Geobacter sp. FeAm09 (Prokaryotes > Bacteria > Thermodesulfobacteriota > Geobacter)
Projected from a reference pathway through KEGG orthologs, so not all of it need apply to this organism.
Class: Metabolism > Metabolism of cofactors and vitamins

C1-unit interconversion, prokaryotes (module M00140, partly present):
(1) Tetrahydrofolate <=> 5,10-Methylenetetrahydrofolate. 5,10-Methylenetetrahydrofolate + Glycine + H2O <=> Tetrahydrofolate + L-Serine (R00945, EC 2.1.2.1). Catalysed by glycine hydroxymethyltransferase: FO488_09155.
(2) 5,10-Methylenetetrahydrofolate <=> 5,10-Methenyltetrahydrofolate. 5,10-Methylenetetrahydrofolate + NADP+ <=> 5,10-Methenyltetrahydrofolate + NADPH (R01220, EC 1.5.1.5). Catalysed by methylenetetrahydrofolate dehydrogenase (NADP+) / methenyltetrahydrofolate cyclohydrolase: FO488_14795.
(3) 5,10-Methenyltetrahydrofolate <=> 10-Formyltetrahydrofolate. 5,10-Methenyltetrahydrofolate + H2O <=> 10-Formyltetrahydrofolate + H+ (R01655, EC 3.5.4.9). Catalysed by methylenetetrahydrofolate dehydrogenase (NADP+) / methenyltetrahydrofolate cyclohydrolase: FO488_14795.
(4) 10-Formyltetrahydrofolate <=> Tetrahydrofolate. Reaction R00943. No gene is listed for this step.

Methionine degradation (module M00035, partly present):
(1) L-Methionine => S-Adenosyl-L-methionine. Orthophosphate + Diphosphate + S-Adenosyl-L-methionine <=> ATP + L-Methionine + H2O (R00177, EC 2.5.1.6). Catalysed by S-adenosylmethionine synthetase: FO488_01340.
(2) S-Adenosyl-L-methionine => S-Adenosyl-L-homocysteine. S-Adenosyl-L-methionine + DNA cytosine <=> S-Adenosyl-L-homocysteine + 5-Methylcytosine in DNA (R04858, EC 2.1.1.37). Catalysed by DNA (cytosine-5)-methyltransferase 1: FO488_04115.
(3) S-Adenosyl-L-homocysteine => L-Homocysteine. S-Adenosyl-L-homocysteine + H2O <=> Adenosine + L-Homocysteine (R00192, EC 3.13.2.1). Catalysed by adenosylhomocysteinase: FO488_18745.
(4) L-Serine + L-Homocysteine => L-Cystathionine. Reaction R01290. No gene is listed for this step.

Further reactions:
  5-Methyltetrahydrofolate <=> Tetrahydrofolate. 5-Methyltetrahydrofolate + L-Homocysteine <=> Tetrahydrofolate + L-Methionine (R00946, EC 2.1.1.13). Catalysed by 5-methyltetrahydrofolate--homocysteine methyltransferase: metH (FO488_04345); methionine synthase / methylenetetrahydrofolate reductase (NADH): FO488_00090.
  Tetrahydrofolate <=> 5,10-Methylenetetrahydrofolate. [Protein]-S8-aminomethyldihydrolipoyllysine + Tetrahydrofolate <=> Dihydrolipoylprotein + 5,10-Methylenetetrahydrofolate + Ammonia (R04125, EC 2.1.2.10). Catalysed by glycine cleavage system T protein (aminomethyltransferase): gcvT (FO488_07695).
  5,10-Methylenetetrahydrofolate <=> Tetrahydrofolate. 5,10-Methylenetetrahydrofolate + dUMP + NADPH + H+ <=> Tetrahydrofolate + dTMP + NADP+ (R06613, EC 2.1.1.148). Catalysed by thymidylate synthase (FAD): FO488_03905.
  5,10-Methylenetetrahydrofolate => 5-Methyltetrahydrofolate. 5-Methyltetrahydrofolate + NAD+ <=> 5,10-Methylenetetrahydrofolate + NADH + H+ (R07168, EC 1.5.1.54). Catalysed by methylenetetrahydrofolate reductase (NADH): FO488_11545; methionine synthase / methylenetetrahydrofolate reductase (NADH): FO488_00090.
  5,10-Methenyltetrahydrofolate => Folinic acid. Folinic acid <=> 5,10-Methenyltetrahydrofolate + H2O (R02300, EC 2.1.2.10). Catalysed by glycine cleavage system T protein (aminomethyltransferase): gcvT.
  5,10-Methenyltetrahydrofolate => Tetrahydrofolate. 5'-Phosphoribosylglycinamide + 5,10-Methenyltetrahydrofolate + H2O <=> 5'-Phosphoribosyl-N-formylglycinamide + Tetrahydrofolate (R04326, EC 2.1.2.2). Catalysed by phosphoribosylglycinamide formyltransferase 1: FO488_08605.
  10-Formyltetrahydrofolate <=> Tetrahydrofolate. 10-Formyltetrahydrofolate + 5'-Phosphoribosylglycinamide <=> Tetrahydrofolate + 5'-Phosphoribosyl-N-formylglycinamide (R04325, EC 2.1.2.2). Catalysed by phosphoribosylglycinamide formyltransferase 1: FO488_08605.
  10-Formyltetrahydrofolate <=> Tetrahydrofolate. 10-Formyltetrahydrofolate + 1-(5'-Phosphoribosyl)-5-amino-4-imidazolecarboxamide <=> Tetrahydrofolate + 1-(5'-Phosphoribosyl)-5-formamido-4-imidazolecarboxamide (R04560, EC 2.1.2.3). Catalysed by phosphoribosylaminoimidazolecarboxamide formyltransferase / IMP cyclohydrolase: purH (FO488_04025).

Other genes on the map:
  FO488_07710: glycine dehydrogenase subunit 2 [K00283; EC 1.4.4.2]
  lpdA (FO488_10990): dihydrolipoyl dehydrogenase [K00382; EC 1.8.1.4]
  gcvH (FO488_07700): glycine cleavage system protein GcvH [K02437]
  gcvH (FO488_11040): glycine cleavage system protein GcvH [K02437]
